Urea cycle in Lactobacillus paracasei LPC 37
Subsystem of AGORA2 Lactobacillus paracasei LPC 37, a genome-scale metabolic model of Lactobacillus paracasei LPC 37, version 2.01. It holds 4 reactions and 7 genes.
Reactions are grouped by the subsystem they have in other AGORA2 strains.

reaction | equation | compartment | EC | gene rule | PMID
CITRH: L Citrulline N5 carbamoyldihydrolase | L-citrulline + H2O + 2 H+ ⇌ CO2 + Ammonium + Ornithine | cytoplasm | - | WP_003586876.1 | -
GLYAMDTRc: Glycine Amidinotransferase, Cytosolic | L-arginine + Glycine ⇌ guanidinoacetic acid + Ornithine | cytoplasm | 2.1.4.1 | WP_003581310.1 or LCALPC37_RS06340 | -
ORNDC: Ornithine Decarboxylase | H+ + Ornithine → CO2 + Putrescine | cytoplasm | 4.1.1.17 | LCALPC37_RS10460 or WP_003606839.1 or WP_003586429.1 or LCALPC37_RS07095 | -
G5SADs: L-Glutamate 5-Semialdehyde Dehydratase (Spontaneous) | L-Glutamate 5-semialdehyde → 1-Pyrroline-5-carboxylate + H2O + H+ | cytoplasm | - | - | -

Genes: WP_003586876.1, WP_003581310.1, LCALPC37_RS06340, LCALPC37_RS10460, WP_003606839.1, WP_003586429.1, LCALPC37_RS07095